Phenylalanine metabolism - Methanobacterium sp. MZ-A1
KEGG pathway metn00360
Organism: Methanobacterium sp. MZ-A1 (Prokaryotes > Archaea > Methanobacteriota > Methanobacterium)
The steps and any description are KEGG's general ones. This genome's genes are matched to them by orthology.
Class: Metabolism > Amino acid metabolism

Reactions
* Phenylacetic acid => Phenylacetyl-CoA. ATP + Phenylacetic acid + CoA <=> AMP + Diphosphate + Phenylacetyl-CoA (R02539, EC 6.2.1.30). Catalysed by phenylacetate-CoA ligase: BK008_01095, BK008_11800.
* Phenylacetyl-CoA => Phenylacetic acid. Phenylacetyl-CoA + H2O <=> Phenylacetic acid + CoA (R09840, EC 3.1.2.-). Catalysed by acyl-CoA thioesterase: BK008_08950.
* Phenylpyruvate <=> L-Phenylalanine. L-Phenylalanine + 2-Oxoglutarate <=> Phenylpyruvate + L-Glutamate (R00694, EC 2.6.1.1, 2.6.1.9). Catalysed by aspartate aminotransferase: BK008_00745; histidinol-phosphate aminotransferase: BK008_07825.
* 2-Phenylacetamide => Phenylacetic acid. 2-Phenylacetamide + H2O <=> Phenylacetic acid + Ammonia (R02540, EC 3.5.1.4). Catalysed by amidase: BK008_09595.
* L-Phenylalanine => 2-Phenylacetamide. L-Phenylalanine + Oxygen <=> 2-Phenylacetamide + CO2 (R00698, EC 1.11.1.21). Catalysed by catalase-peroxidase: BK008_03515.
